Pyrimidine catabolism in Actinobacillus pleuropneumoniae serovar 1 str 4074
Subsystem of AGORA2 Actinobacillus pleuropneumoniae serovar 1 str 4074, a genome-scale metabolic model of Actinobacillus pleuropneumoniae serovar 1 str 4074, version 2.01. It holds 13 reactions and 12 genes.

1. ATP:2-deoxy-5-hydroxymethylcytidine-5-diphosphate phosphotransferase (2DOHMC5DPT)
   2-Deoxy-5-hydroxymethylcytidine-5-diphosphate + ATP <-> 2-Deoxy-5-hydroxymethylcytidine-5-triphosphate + ADP  (cytosol)
   Genes: ndk

2. Cytosine Deaminase (CSND), EC 3.5.4.1
   cytosine + H2O + H+ -> Ammonium + uracil  (cytosol)
   Genes: APPSER1_RS00945

3. Pyrimidine-Nucleoside Phosphorylase (Uracil) (PYNP2r), EC 2.4.2.2, 2.4.2.3
   phosphate + Uridine <-> alpha-D-Ribose 1-phosphate + uracil  (cytosol)
   Genes: APPSER1_RS09750 or udp

4. dCTP aminohydrolase (dUMP-forming) (DCTPAH)
   dCTP + 2 H2O -> dUMP + Ammonium + Diphosphate  (cytosol)
   Genes: cdd or APPSER1_RS07230

5. 5-Nucleotidase (dUMP) (NTD1), EC 3.1.3.5, 3.1.3.89
   dUMP + H2O -> Deoxyuridine + phosphate  (cytosol)
   Genes: (APPSER1_RS09265 or APPSER1_RS04045) or APPSER1_RS10195

6. DUTP Diphosphatase (DUTPDP), EC 3.6.1.-, 3.6.1.23, 3.6.1.9
   dUTP + H2O -> dUMP + H+ + Diphosphate  (cytosol)
   Genes: APPSER1_RS10390 or dut

7. 5-Methylcytosine aminohydrolase (MCSNAH1r), EC 3.5.4.1
   5-Methylcytosine + H2O + H+ -> Ammonium + Thymine  (cytosol)
   Genes: APPSER1_RS00945

8. 5-Nucleotidase (UMP) (NTD2), EC 3.1.3.5
   H2O + UMP -> phosphate + Uridine  (cytosol)
   Genes: APPSER1_RS09265 or APPSER1_RS04045

9. 5-Nucleotidase (dCMP) (NTD3), EC 3.1.3.5, 3.1.3.89
   dCMP + H2O -> Deoxycytidine + phosphate  (cytosol)
   Genes: APPSER1_RS04045 or APPSER1_RS09265

10. Deoxycytidine Deaminase (DCYTD), EC 3.5.4.5
   Deoxycytidine + H2O + H+ -> Deoxyuridine + Ammonium  (cytosol)
   Genes: (cdd or APPSER1_RS07230) or APPSER1_RS04710

11. 5-Nucleotidase (CMP) (NTD4), EC 3.1.3.5, 3.1.3.91
   CMP + H2O -> Cytidine + phosphate  (cytosol)
   Genes: APPSER1_RS09265 or APPSER1_RS04045

12. Cytidine Deaminase (CYTD), EC 3.5.4.5
   Cytidine + H2O + H+ -> Ammonium + Uridine  (cytosol)
   Genes: (cdd or APPSER1_RS07230) or APPSER1_RS04710

13. 5-Nucleotidase (dTMP) (NTD5), EC 3.1.3.35, 3.1.3.5, 3.1.3.89
   dTMP + H2O -> phosphate + Thymidine  (cytosol)
   Genes: APPSER1_RS04045 or APPSER1_RS09265

Genes: ndk, APPSER1_RS00945, cdd, APPSER1_RS07230, APPSER1_RS04710, APPSER1_RS10390, dut, APPSER1_RS09265, APPSER1_RS04045, APPSER1_RS10195, APPSER1_RS09750, udp